One subsystem of AGORA2 Bacteroides uniformis CL03T00C23, a genome-scale metabolic model of Bacteroides uniformis CL03T00C23, version 2.01: 901 reactions (part 4 of 5).

538. Glucuronate transport in via proton symport Losartan-M4 (glucuronide derivative), periplasmatic
   proton [periplasm] + Losartan-M4 (glucuronide derivative) [periplasm] => proton [cytosol] + Losartan-M4 (glucuronide derivative) [cytosol]

539. Losartan-N2-glucuronide / Losartan-M7 diffusion extracellular to periplasm
   Losartan-N2-glucuronide / Losartan-M7 [extracellular space] <=> Losartan-N2-glucuronide / Losartan-M7 [periplasm]

540. Glucuronate transport in via proton symport Losartan-N2-glucuronide / Losartan-M7, periplasmatic
   proton [periplasm] + Losartan-N2-glucuronide / Losartan-M7 [periplasm] => proton [cytosol] + Losartan-N2-glucuronide / Losartan-M7 [cytosol]

541. beta-glucuronidase reaction product export Losartan, periplasmatic
   Losartan [cytosol] => Losartan [periplasm]

542. Losartan diffusion extracellular to periplasm
   Losartan [extracellular space] <=> Losartan [periplasm]

543. L-lysine diffusion extracellular to periplasm
   L-lysine [extracellular space] <=> L-lysine [periplasm]

544. L-lysine transport out via proton antiport reversible, periplasmatic
   proton [periplasm] + L-lysine [cytosol] <=> proton [cytosol] + L-lysine [periplasm]

545. Glycodeoxycholic Acid diffusion extracellular to periplasm
   Glycodeoxycholic Acid [extracellular space] <=> Glycodeoxycholic Acid [periplasm]

546. maltotriose diffusion extracellular to periplasm
   maltotriose [extracellular space] <=> maltotriose [periplasm]

547. Maltotriose transport via ABC system, periplasmatic, EC 3.6.3
   ATP [cytosol] + Water [cytosol] + maltotriose [periplasm] => ADP [cytosol] + proton [cytosol] + maltotriose [cytosol] + hydrogenphosphate [cytosol]

548. Maltose diffusion extracellular to periplasm
   Maltose [extracellular space] <=> Maltose [periplasm]

549. maltose transport via ABC system, periplasmatic, EC 3.6.3.19
   ATP [cytosol] + Water [cytosol] + Maltose [periplasm] => ADP [cytosol] + proton [cytosol] + Maltose [cytosol] + hydrogenphosphate [cytosol]

550. mannotriose (beta-1,4) diffusion extracellular to periplasm
   mannotriose (beta-1,4) [extracellular space] <=> mannotriose (beta-1,4) [periplasm]

551. mannotriose transport via ABC transporter, periplasmatic
   ATP [cytosol] + Water [cytosol] + mannotriose (beta-1,4) [periplasm] => ADP [cytosol] + proton [cytosol] + mannotriose (beta-1,4) [cytosol] + hydrogenphosphate [cytosol]

552. D-Mannose diffusion extracellular to periplasm
   D-Mannose [extracellular space] <=> D-Mannose [periplasm]

553. mannose transport via ABC transporter, periplasmatic
   ATP [cytosol] + Water [cytosol] + D-Mannose [periplasm] => ADP [cytosol] + proton [cytosol] + D-Mannose [cytosol] + hydrogenphosphate [cytosol]

554. Midazolam-Glucuronide diffusion extracellular to periplasm
   Midazolam-Glucuronide [extracellular space] <=> Midazolam-Glucuronide [periplasm]

555. Glucuronate transport in via proton symport Midazolam-glucuronide, periplasmatic
   proton [periplasm] + Midazolam-Glucuronide [periplasm] => proton [cytosol] + Midazolam-Glucuronide [cytosol]

556. Midazolam Glucuronide diffusion extracellular to periplasm
   Midazolam Glucuronide [extracellular space] <=> Midazolam Glucuronide [periplasm]

557. Glucuronate transport in via proton symport Midazolam Glucuronide, periplasmatic
   proton [periplasm] + Midazolam Glucuronide [periplasm] => proton [cytosol] + Midazolam Glucuronide [cytosol]

558. beta-glucuronidase reaction product export Midazolam, periplasmatic
   Midazolam [cytosol] => Midazolam [periplasm]

559. Midazolam diffusion extracellular to periplasm
   Midazolam [extracellular space] <=> Midazolam [periplasm]

560. Melibiose diffusion extracellular to periplasm
   Melibiose [extracellular space] <=> Melibiose [periplasm]

561. melibiose transport via ABC system (import), periplasmatic
   ATP [cytosol] + Water [cytosol] + Melibiose [periplasm] => ADP [cytosol] + proton [cytosol] + Melibiose [cytosol] + hydrogenphosphate [cytosol]

562. methanol diffusion extracellular to periplasm
   methanol [extracellular space] <=> methanol [periplasm]

563. Methanol Diffusion, periplasmatic
   methanol [periplasm] <=> methanol [cytosol]

564. L-methionine-R-sulfoxide diffusion extracellular to periplasm
   L-methionine-R-sulfoxide [extracellular space] <=> L-methionine-R-sulfoxide [periplasm]

565. L-methionine R-oxide transport via ABC system, periplasmatic
   ATP [cytosol] + Water [cytosol] + L-methionine-R-sulfoxide [periplasm] => ADP [cytosol] + proton [cytosol] + L-methionine-R-sulfoxide [cytosol] + hydrogenphosphate [cytosol]

566. L-Methionine Sulfoxide diffusion extracellular to periplasm
   L-Methionine Sulfoxide [extracellular space] <=> L-Methionine Sulfoxide [periplasm]

567. L-methionine S-oxide transport via ABC system, periplasmatic
   ATP [cytosol] + Water [cytosol] + L-Methionine Sulfoxide [periplasm] => ADP [cytosol] + proton [cytosol] + L-Methionine Sulfoxide [cytosol] + hydrogenphosphate [cytosol]

568. D-Methionine diffusion extracellular to periplasm
   D-Methionine [extracellular space] <=> D-Methionine [periplasm]

569. D-methionine transport via ABC system, periplasmatic
   ATP [cytosol] + Water [cytosol] + D-Methionine [periplasm] => ADP [cytosol] + proton [cytosol] + D-Methionine [cytosol] + hydrogenphosphate [cytosol]

570. L-methionine diffusion extracellular to periplasm
   L-methionine [extracellular space] <=> L-methionine [periplasm]

571. L-methionine transport via ABC system, periplasmatic
   ATP [cytosol] + Water [cytosol] + L-methionine [periplasm] => ADP [cytosol] + proton [cytosol] + L-methionine [cytosol] + hydrogenphosphate [cytosol]

572. L-methionine reversible transport via proton symport, periplasmatic
   proton [periplasm] + L-methionine [periplasm] <=> proton [cytosol] + L-methionine [cytosol]

573. magnesium diffusion extracellular to periplasm
   magnesium [extracellular space] <=> magnesium [periplasm]

574. magnesium transport via ABC system, periplasmatic
   ATP [cytosol] + Water [cytosol] + magnesium [periplasm] => ADP [cytosol] + proton [cytosol] + magnesium [cytosol] + hydrogenphosphate [cytosol]

575. magnesium transport in/out via permease (no H+), periplasmatic
   magnesium [cytosol] <=> magnesium [periplasm]

576. Misonidazole Glucuronide diffusion extracellular to periplasm
   Misonidazole Glucuronide [extracellular space] <=> Misonidazole Glucuronide [periplasm]

577. Glucuronate transport in via proton symport Misonidazole Glucuronide, periplasmatic
   proton [periplasm] + Misonidazole Glucuronide [periplasm] => proton [cytosol] + Misonidazole Glucuronide [cytosol]

578. beta-glucuronidase reaction product export Misonidazole, periplasmatic
   Misonidazole [cytosol] => Misonidazole [periplasm]

579. Misonidazole diffusion extracellular to periplasm
   Misonidazole [extracellular space] <=> Misonidazole [periplasm]

580. Menaquinone Secretion/ Uptake (Menaquinone 8), periplasmatic
   Menaquinone 8 [cytosol] <=> Menaquinone 8 [periplasm]

581. Menaquinone 8 diffusion extracellular to periplasm
   Menaquinone 8 [extracellular space] <=> Menaquinone 8 [periplasm]

582. Mn2+ diffusion extracellular to periplasm
   Mn2+ [extracellular space] <=> Mn2+ [periplasm]

583. manganese transport in via proton symport, periplasmatic
   proton [periplasm] + Mn2+ [periplasm] => proton [cytosol] + Mn2+ [cytosol]

584. Morphine 3-Glucuronide diffusion extracellular to periplasm
   Morphine 3-Glucuronide [extracellular space] <=> Morphine 3-Glucuronide [periplasm]

585. Glucuronate transport in via proton symport Morphine 3-Glucuronide, periplasmatic
   proton [periplasm] + Morphine 3-Glucuronide [periplasm] => proton [cytosol] + Morphine 3-Glucuronide [cytosol]

586. Morphine 6-Glucuronide diffusion extracellular to periplasm
   Morphine 6-Glucuronide [extracellular space] <=> Morphine 6-Glucuronide [periplasm]

587. Glucuronate transport in via proton symport Morphine 6-Glucuronide, periplasmatic
   proton [periplasm] + Morphine 6-Glucuronide [periplasm] => proton [cytosol] + Morphine 6-Glucuronide [cytosol]

588. beta-glucuronidase reaction product export Morphine, periplasmatic
   Morphine [cytosol] => Morphine [periplasm]

589. Morphine diffusion extracellular to periplasm
   Morphine [extracellular space] <=> Morphine [periplasm]

590. Metronidazole Beta-D-Glucuronide diffusion extracellular to periplasm
   Metronidazole Beta-D-Glucuronide [extracellular space] <=> Metronidazole Beta-D-Glucuronide [periplasm]

591. Glucuronate transport in via proton symport Metronidazole Beta-D-Glucuronide, periplasmatic
   proton [periplasm] + Metronidazole Beta-D-Glucuronide [periplasm] => proton [cytosol] + Metronidazole Beta-D-Glucuronide [cytosol]

592. beta-glucuronidase reaction product export Metronidazole, periplasmatic
   Metronidazole [cytosol] => Metronidazole [periplasm]

593. Metronidazole diffusion extracellular to periplasm
   Metronidazole [extracellular space] <=> Metronidazole [periplasm]

594. Sodium diffusion extracellular to periplasm
   Sodium [extracellular space] <=> Sodium [periplasm]

595. Sodium Proton Antiporter (H:Na Is 1:1), periplasmatic
   proton [periplasm] + Sodium [cytosol] <=> proton [cytosol] + Sodium [periplasm]

596. Nitrosochloramphenicol diffusion extracellular to periplasm
   Nitrosochloramphenicol [extracellular space] <=> Nitrosochloramphenicol [periplasm]

597. Nitrosochloramphenicol transport, reversible, hypothetical reaction, periplasmatic
   Nitrosochloramphenicol [periplasm] <=> Nitrosochloramphenicol [cytosol]

598. Transport of Ammonium ion, periplasmatic
   Ammonium [periplasm] <=> Ammonium [cytosol]

599. Ammonium diffusion extracellular to periplasm
   Ammonium [extracellular space] <=> Ammonium [periplasm]

600. Nitrite diffusion extracellular to periplasm
   Nitrite [extracellular space] <=> Nitrite [periplasm]

601. Nisoldipine (M5) Glucuronide diffusion extracellular to periplasm
   Nisoldipine (M5) Glucuronide [extracellular space] <=> Nisoldipine (M5) Glucuronide [periplasm]

602. Glucuronate transport in via proton symport Nisoldipine (M5) Glucuronide, periplasmatic
   proton [periplasm] + Nisoldipine (M5) Glucuronide [periplasm] => proton [cytosol] + Nisoldipine (M5) Glucuronide [cytosol]

603. beta-glucuronidase reaction product export Nisoldipine (M5), periplasmatic
   Nisoldipine (M5) [cytosol] => Nisoldipine (M5) [periplasm]

604. Nisoldipine (M5) diffusion extracellular to periplasm
   Nisoldipine (M5) [extracellular space] <=> Nisoldipine (M5) [periplasm]

605. Norverapamil Glucuronide diffusion extracellular to periplasm
   Norverapamil Glucuronide [extracellular space] <=> Norverapamil Glucuronide [periplasm]

606. Glucuronate transport in via proton symport Norverapamil Glucuronide, periplasmatic
   proton [periplasm] + Norverapamil Glucuronide [periplasm] => proton [cytosol] + Norverapamil Glucuronide [cytosol]

607. Norverapamil diffusion extracellular to periplasm
   Norverapamil [extracellular space] <=> Norverapamil [periplasm]

608. Nitrazepam, Benzalin, Neozepam diffusion extracellular to periplasm
   Nitrazepam, Benzalin, Neozepam [extracellular space] <=> Nitrazepam, Benzalin, Neozepam [periplasm]

609. Nitrazepam transport, reversible, hypothetical reaction, periplasmatic
   Nitrazepam, Benzalin, Neozepam [periplasm] <=> Nitrazepam, Benzalin, Neozepam [cytosol]

610. N-Hydroxylated Phenacetin Glucuronide diffusion extracellular to periplasm
   N-Hydroxylated Phenacetin Glucuronide [extracellular space] <=> N-Hydroxylated Phenacetin Glucuronide [periplasm]

611. Glucuronate transport in via proton symport N-Hydroxylated Phenacetin Glucuronide, periplasmatic
   N-Hydroxylated Phenacetin Glucuronide [periplasm] + proton [periplasm] => N-Hydroxylated Phenacetin Glucuronide [cytosol] + proton [cytosol]

612. beta-glucuronidase reaction product export N-Hydroxylated Phenacetin, periplasmatic
   N-Hydroxylated Phenacetin [cytosol] => N-Hydroxylated Phenacetin [periplasm]

613. N-Hydroxylated Phenacetin diffusion extracellular to periplasm
   N-Hydroxylated Phenacetin [extracellular space] <=> N-Hydroxylated Phenacetin [periplasm]

614. O2 transport in via diffusion, periplasmatic
   O2 [periplasm] => O2 [cytosol]

615. O2 diffusion extracellular to periplasm
   O2 [extracellular space] <=> O2 [periplasm]

616. O-Desmethylepigalantamine Glucuronide diffusion extracellular to periplasm
   O-Desmethylepigalantamine Glucuronide [extracellular space] <=> O-Desmethylepigalantamine Glucuronide [periplasm]

617. Glucuronate transport in via proton symport O-Desmethylepigalantamine Glucuronide, periplasmatic
   proton [periplasm] + O-Desmethylepigalantamine Glucuronide [periplasm] => proton [cytosol] + O-Desmethylepigalantamine Glucuronide [cytosol]

618. beta-glucuronidase reaction product export O-Desmethylepigalantamine, periplasmatic
   O-Desmethylepigalantamine [cytosol] => O-Desmethylepigalantamine [periplasm]

619. O-Desmethylepigalantamine diffusion extracellular to periplasm
   O-Desmethylepigalantamine [extracellular space] <=> O-Desmethylepigalantamine [periplasm]

620. O-Desmethylgalantamine Glucuronide diffusion extracellular to periplasm
   O-Desmethylgalantamine Glucuronide [extracellular space] <=> O-Desmethylgalantamine Glucuronide [periplasm]

621. Glucuronate transport in via proton symport O-Desmethylgalantamine Glucuronide, periplasmatic
   proton [periplasm] + O-Desmethylgalantamine Glucuronide [periplasm] => proton [cytosol] + O-Desmethylgalantamine Glucuronide [cytosol]

622. beta-glucuronidase reaction product export O-Desmethylgalantamine, periplasmatic
   O-Desmethylgalantamine [cytosol] => O-Desmethylgalantamine [periplasm]

623. O-Desmethylgalantamine diffusion extracellular to periplasm
   O-Desmethylgalantamine [extracellular space] <=> O-Desmethylgalantamine [periplasm]

624. Etravarine Monohydroxylated Glucuronide (M7) diffusion extracellular to periplasm
   Etravarine Monohydroxylated Glucuronide (M7) [extracellular space] <=> Etravarine Monohydroxylated Glucuronide (M7) [periplasm]

625. Glucuronate transport in via proton symport Etravarine Monohydroxylated Glucuronide (M7), periplasmatic
   proton [periplasm] + Etravarine Monohydroxylated Glucuronide (M7) [periplasm] => proton [cytosol] + Etravarine Monohydroxylated Glucuronide (M7) [cytosol]

626. beta-glucuronidase reaction product export Etravarine Monohydroxylated (M1  M2  M3), periplasmatic
   Etravarine Monohydroxylated (M1, M2, M3) [cytosol] => Etravarine Monohydroxylated (M1, M2, M3) [periplasm]

627. Etravarine Monohydroxylated (M1, M2, M3) diffusion extracellular to periplasm
   Etravarine Monohydroxylated (M1, M2, M3) [extracellular space] <=> Etravarine Monohydroxylated (M1, M2, M3) [periplasm]

628. Phenobarbital O-Glucuronide diffusion extracellular to periplasm
   Phenobarbital O-Glucuronide [extracellular space] <=> Phenobarbital O-Glucuronide [periplasm]

629. Glucuronate transport in via proton symport Phenobarbital O-Glucuronide, periplasmatic
   proton [periplasm] + Phenobarbital O-Glucuronide [periplasm] => proton [cytosol] + Phenobarbital O-Glucuronide [cytosol]

630. beta-glucuronidase reaction product export P-Hydroxyphenobarbital, periplasmatic
   P-Hydroxyphenobarbital [cytosol] => P-Hydroxyphenobarbital [periplasm]

631. P-Hydroxyphenobarbital diffusion extracellular to periplasm
   P-Hydroxyphenobarbital [extracellular space] <=> P-Hydroxyphenobarbital [periplasm]

632. phenylacetate diffusion extracellular to periplasm
   phenylacetate [extracellular space] <=> phenylacetate [periplasm]

633. phenylacetate transport in via proton symporter, periplasmatic
   proton [periplasm] + phenylacetate [periplasm] <=> proton [cytosol] + phenylacetate [cytosol]

634. Lead diffusion extracellular to periplasm
   Lead [extracellular space] <=> Lead [periplasm]

635. Lead (Pb+2) ABC transporter, periplasmatic
   ATP [cytosol] + Water [cytosol] + Lead [cytosol] => ADP [cytosol] + proton [cytosol] + Lead [periplasm] + hydrogenphosphate [cytosol]

636. p-Cresol diffusion extracellular to periplasm
   p-Cresol [extracellular space] <=> p-Cresol [periplasm]

637. p-cresol transport via proton symport, periplasmatic
   proton [periplasm] + p-Cresol [periplasm] <=> proton [cytosol] + p-Cresol [cytosol]

638. Protoheme diffusion extracellular to periplasm
   Protoheme [extracellular space] <=> Protoheme [periplasm]

639. Heme transport via ABC system, periplasmatic
   ATP [cytosol] + Water [cytosol] + Protoheme [periplasm] => ADP [cytosol] + proton [cytosol] + Protoheme [cytosol] + hydrogenphosphate [cytosol]

640. L-phenylalanine diffusion extracellular to periplasm
   L-phenylalanine [extracellular space] <=> L-phenylalanine [periplasm]

641. L-phenylalanine reversible transport via proton symport, periplasmatic
   proton [periplasm] + L-phenylalanine [periplasm] <=> proton [cytosol] + L-phenylalanine [cytosol]

642. 3-(3-Hydroxyphenyl)Propionate Glucuronide diffusion extracellular to periplasm
   3-(3-Hydroxyphenyl)Propionate Glucuronide [extracellular space] <=> 3-(3-Hydroxyphenyl)Propionate Glucuronide [periplasm]

643. Glucuronate transport in via proton symport 3-(3-Hydroxyphenyl)Propionate Glucuronide, periplasmatic
   proton [periplasm] + 3-(3-Hydroxyphenyl)Propionate Glucuronide [periplasm] => proton [cytosol] + 3-(3-Hydroxyphenyl)Propionate Glucuronide [cytosol]

644. beta-glucuronidase reaction product export 3-(3-hydroxyphenyl)propionate, periplasmatic
   p-hydroxyphenylpropionic acid [cytosol] => p-hydroxyphenylpropionic acid [periplasm]

645. p-hydroxyphenylpropionic acid diffusion extracellular to periplasm
   p-hydroxyphenylpropionic acid [extracellular space] <=> p-hydroxyphenylpropionic acid [periplasm]

646. Phenacetin Glucuronide diffusion extracellular to periplasm
   Phenacetin Glucuronide [extracellular space] <=> Phenacetin Glucuronide [periplasm]

647. Glucuronate transport in via proton symport Phenacetin Glucuronide, periplasmatic
   proton [periplasm] + Phenacetin Glucuronide [periplasm] => proton [cytosol] + Phenacetin Glucuronide [cytosol]

648. Pimelate diffusion extracellular to periplasm
   Pimelate [extracellular space] <=> Pimelate [periplasm]

649. pimelate transport via diffusion, reversible, periplasmatic
   Pimelate [periplasm] <=> Pimelate [cytosol]

650. phosphate transport via ABC system, periplasmatic
   ATP [cytosol] + Water [cytosol] + hydrogenphosphate [periplasm] => ADP [cytosol] + proton [cytosol] + 2 hydrogenphosphate [cytosol]

651. PIt6b irreversible, periplasmatic
   proton [periplasm] + hydrogenphosphate [periplasm] => proton [cytosol] + hydrogenphosphate [cytosol]

652. PIt7ir, periplasmatic
   3 Sodium [periplasm] + hydrogenphosphate [periplasm] => 3 Sodium [cytosol] + hydrogenphosphate [cytosol]

653. hydrogenphosphate diffusion extracellular to periplasm
   hydrogenphosphate [extracellular space] <=> hydrogenphosphate [periplasm]

654. Propionate transport via proton symport reversible, periplasmatic
   proton [cytosol] + Propionate [cytosol] <=> proton [periplasm] + Propionate [periplasm]

655. propionate diffusion extracellular to periplasm
   Propionate [extracellular space] <=> Propionate [periplasm]

656. Diphosphate exporter, periplasmatic
   Diphosphate [cytosol] => Diphosphate [periplasm]

657. Diphosphate diffusion extracellular to periplasm
   Diphosphate [extracellular space] <=> Diphosphate [periplasm]

658. Probenecid Acyl Beta-D-Glucuronide diffusion extracellular to periplasm
   Probenecid Acyl Beta-D-Glucuronide [extracellular space] <=> Probenecid Acyl Beta-D-Glucuronide [periplasm]

659. Glucuronate transport in via proton symport Probenecid Acyl Beta-D-Glucuronide, periplasmatic
   proton [periplasm] + Probenecid Acyl Beta-D-Glucuronide [periplasm] => proton [cytosol] + Probenecid Acyl Beta-D-Glucuronide [cytosol]

660. beta-glucuronidase reaction product export Probenecid, periplasmatic
   Probenecid [cytosol] => Probenecid [periplasm]

661. Probenecid diffusion extracellular to periplasm
   Probenecid [extracellular space] <=> Probenecid [periplasm]

662. Prontosil Glucuronide diffusion extracellular to periplasm
   Prontosil Glucuronide [extracellular space] <=> Prontosil Glucuronide [periplasm]

663. Glucuronate transport in via proton symport Prontosil Glucuronide, periplasmatic
   proton [periplasm] + Prontosil Glucuronide [periplasm] => proton [cytosol] + Prontosil Glucuronide [cytosol]

664. beta-glucuronidase reaction product export Prontosil, periplasmatic
   Prontosil [cytosol] => Prontosil [periplasm]

665. Prontosil diffusion extracellular to periplasm
   Prontosil [extracellular space] <=> Prontosil [periplasm]

666. Propranolol Glucuronide diffusion extracellular to periplasm
   Propranolol Glucuronide [extracellular space] <=> Propranolol Glucuronide [periplasm]

667. Glucuronate transport in via proton symport Propranolol Glucuronide, periplasmatic
   proton [periplasm] + Propranolol Glucuronide [periplasm] => proton [cytosol] + Propranolol Glucuronide [cytosol]

668. beta-glucuronidase reaction product export Propranolol, periplasmatic
   Propranolol [cytosol] => Propranolol [periplasm]

669. Propranolol diffusion extracellular to periplasm
   Propranolol [extracellular space] <=> Propranolol [periplasm]

670. Paroxetine Mii Glucuronide diffusion extracellular to periplasm
   Paroxetine Mii Glucuronide [extracellular space] <=> Paroxetine Mii Glucuronide [periplasm]

671. Glucuronate transport in via proton symport Paroxetine Mii Glucuronide, periplasmatic
   proton [periplasm] + Paroxetine Mii Glucuronide [periplasm] => proton [cytosol] + Paroxetine Mii Glucuronide [cytosol]

672. beta-glucuronidase reaction product export Paroxetine Mii, periplasmatic
   Paroxetine Mii [cytosol] => Paroxetine Mii [periplasm]

673. Paroxetine Mii diffusion extracellular to periplasm
   Paroxetine Mii [extracellular space] <=> Paroxetine Mii [periplasm]

674. Paroxetine Mi Glucuronide diffusion extracellular to periplasm
   Paroxetine Mi Glucuronide [extracellular space] <=> Paroxetine Mi Glucuronide [periplasm]

675. Glucuronate transport in via proton symport Paroxetine Mi Glucuronide, periplasmatic
   proton [periplasm] + Paroxetine Mi Glucuronide [periplasm] => proton [cytosol] + Paroxetine Mi Glucuronide [cytosol]

676. beta-glucuronidase reaction product export Paroxetine Mi, periplasmatic
   Paroxetine Mi [cytosol] => Paroxetine Mi [periplasm]

677. Paroxetine Mi diffusion extracellular to periplasm
   Paroxetine Mi [extracellular space] <=> Paroxetine Mi [periplasm]

678. D-Psicose diffusion extracellular to periplasm
   D-Psicose [extracellular space] <=> D-Psicose [periplasm]

679. D-Psicose transport via ABC system, periplasmatic
   ATP [cytosol] + Water [cytosol] + D-Psicose [periplasm] => ADP [cytosol] + proton [cytosol] + hydrogenphosphate [cytosol] + D-Psicose [cytosol]

680. Putrescine diffusion extracellular to periplasm
   Putrescine [extracellular space] <=> Putrescine [periplasm]

681. Putrescine-ABC transport, periplasmatic, EC 3.6.3.31
   ATP [cytosol] + Water [cytosol] + Putrescine [periplasm] => ADP [cytosol] + proton [cytosol] + hydrogenphosphate [cytosol] + Putrescine [cytosol]

682. pitavastatin-glucuronide diffusion extracellular to periplasm
   pitavastatin-glucuronide [extracellular space] <=> pitavastatin-glucuronide [periplasm]

683. Glucuronate transport in via proton symport pitavastatin-glucuronide, periplasmatic
   proton [periplasm] + pitavastatin-glucuronide [periplasm] => proton [cytosol] + pitavastatin-glucuronide [cytosol]

684. beta-glucuronidase reaction product export pitavastatin, periplasmatic
   pitavastatin [cytosol] => pitavastatin [periplasm]

685. pitavastatin diffusion extracellular to periplasm
   pitavastatin [extracellular space] <=> pitavastatin [periplasm]

686. pullulan (n=1200 repeat units, alpha-1,4 and alph-1,6 bounds) diffusion extracellular to periplasm
   pullulan (n=1200 repeat units, alpha-1,4 and alph-1,6 bounds) [extracellular space] <=> pullulan (n=1200 repeat units, alpha-1,4 and alph-1,6 bounds) [periplasm]

687. pravastatin glucuronide diffusion extracellular to periplasm
   pravastatin glucuronide [extracellular space] <=> pravastatin glucuronide [periplasm]

688. Glucuronate transport in via proton symport pravastatin glucuronide, periplasmatic
   proton [periplasm] + pravastatin glucuronide [periplasm] => proton [cytosol] + pravastatin glucuronide [cytosol]

689. beta-glucuronidase reaction product export pravastatin, periplasmatic
   pravastatin [cytosol] => pravastatin [periplasm]

690. pravastatin diffusion extracellular to periplasm
   pravastatin [extracellular space] <=> pravastatin [periplasm]

691. Lactam N-Glucuronide Of R406 diffusion extracellular to periplasm
   Lactam N-Glucuronide Of R406 [extracellular space] <=> Lactam N-Glucuronide Of R406 [periplasm]

692. Glucuronate transport in via proton symport Lactam N-Glucuronide Of R406, periplasmatic
   proton [periplasm] + Lactam N-Glucuronide Of R406 [periplasm] => proton [cytosol] + Lactam N-Glucuronide Of R406 [cytosol]

693. beta-glucuronidase reaction product export R406, periplasmatic
   R406 [cytosol] => R406 [periplasm]

694. R406 diffusion extracellular to periplasm
   R406 [extracellular space] <=> R406 [periplasm]

695. Glucuronide R529 diffusion extracellular to periplasm
   Glucuronide R529 [extracellular space] <=> Glucuronide R529 [periplasm]

696. Glucuronate transport in via proton symport Glucuronide R529, periplasmatic
   proton [periplasm] + Glucuronide R529 [periplasm] => proton [cytosol] + Glucuronide R529 [cytosol]

697. beta-glucuronidase reaction product export R529, periplasmatic
   R529 [cytosol] => R529 [periplasm]

698. R529 diffusion extracellular to periplasm
   R529 [extracellular space] <=> R529 [periplasm]

699. R788 (Fostamatinib) diffusion extracellular to periplasm
   R788 (Fostamatinib) [extracellular space] <=> R788 (Fostamatinib) [periplasm]

700. Raffinose diffusion extracellular to periplasm
   Raffinose [extracellular space] <=> Raffinose [periplasm]

701. raffinose transport via ABC system (import), periplasmatic
   ATP [cytosol] + Water [cytosol] + Raffinose [periplasm] => ADP [cytosol] + proton [cytosol] + hydrogenphosphate [cytosol] + Raffinose [cytosol]

702. regorafenib-N-?î?Ö-glucuronide diffusion extracellular to periplasm
   regorafenib-N-ß-glucuronide [extracellular space] <=> regorafenib-N-ß-glucuronide [periplasm]

703. beta-glucuronidase reaction product export regorafenib, periplasmatic
   Regorafenib [cytosol] => Regorafenib [periplasm]

704. Regorafenib diffusion extracellular to periplasm
   Regorafenib [extracellular space] <=> Regorafenib [periplasm]

705. Repaglinide Acyl-Beta-D-Glucuronide diffusion extracellular to periplasm
   Repaglinide Acyl-Beta-D-Glucuronide [extracellular space] <=> Repaglinide Acyl-Beta-D-Glucuronide [periplasm]

706. Glucuronate transport in via proton symport Repaglinide Acyl-Beta-D-Glucuronide, periplasmatic
   proton [periplasm] + Repaglinide Acyl-Beta-D-Glucuronide [periplasm] => proton [cytosol] + Repaglinide Acyl-Beta-D-Glucuronide [cytosol]

707. beta-glucuronidase reaction product export Repaglinide, periplasmatic
   Repaglinide [cytosol] => Repaglinide [periplasm]

708. Repaglinide diffusion extracellular to periplasm
   Repaglinide [extracellular space] <=> Repaglinide [periplasm]

709. L-Rhamnose diffusion extracellular to periplasm
   L-Rhamnose [extracellular space] <=> L-Rhamnose [periplasm]

710. L-rhamnose transport via proton symport, periplasmatic
   proton [periplasm] + L-Rhamnose [periplasm] <=> proton [cytosol] + L-Rhamnose [cytosol]

711. SKF 104557 Carbamyl Glucuronide diffusion extracellular to periplasm
   SKF 104557 Carbamyl Glucuronide [extracellular space] <=> SKF 104557 Carbamyl Glucuronide [periplasm]

712. Glucuronate transport in via proton symport SKF 104557 Carbamyl Glucuronide, periplasmatic
   proton [periplasm] + SKF 104557 Carbamyl Glucuronide [periplasm] => proton [cytosol] + SKF 104557 Carbamyl Glucuronide [cytosol]

713. beta-glucuronidase reaction product export SKF 104557  (N-Despropyl Ropinirole), periplasmatic
   SKF 104557 (N-Despropyl Ropinirole) [cytosol] => SKF 104557 (N-Despropyl Ropinirole) [periplasm]

714. SKF 104557  (N-Despropyl Ropinirole) diffusion extracellular to periplasm
   SKF 104557 (N-Despropyl Ropinirole) [extracellular space] <=> SKF 104557 (N-Despropyl Ropinirole) [periplasm]

715. SKF 96990 Glucuronide diffusion extracellular to periplasm
   SKF 96990 Glucuronide [extracellular space] <=> SKF 96990 Glucuronide [periplasm]

716. Glucuronate transport in via proton symport SKF 96990 Glucuronide, periplasmatic
   proton [periplasm] + SKF 96990 Glucuronide [periplasm] => proton [cytosol] + SKF 96990 Glucuronide [cytosol]

717. beta-glucuronidase reaction product export SKF 96990, periplasmatic
   SKF 96990 [cytosol] => SKF 96990 [periplasm]

718. SKF 96990 diffusion extracellular to periplasm
   SKF 96990 [extracellular space] <=> SKF 96990 [periplasm]

719. SKF 89124 Glucuronide diffusion extracellular to periplasm
   SKF 89124 Glucuronide [extracellular space] <=> SKF 89124 Glucuronide [periplasm]

720. Glucuronate transport in via proton symport SKF 89124 Glucuronide, periplasmatic
   proton [periplasm] + SKF 89124 Glucuronide [periplasm] => proton [cytosol] + SKF 89124 Glucuronide [cytosol]

721. beta-glucuronidase reaction product export Hydroxy Ropinirole, periplasmatic
   Hydroxy Ropinirole [cytosol] => Hydroxy Ropinirole [periplasm]

722. Hydroxy Ropinirole diffusion extracellular to periplasm
   Hydroxy Ropinirole [extracellular space] <=> Hydroxy Ropinirole [periplasm]

723. rosuvastatin-glucuronide diffusion extracellular to periplasm
   rosuvastatin-glucuronide [extracellular space] <=> rosuvastatin-glucuronide [periplasm]

724. Glucuronate transport in via proton symport rosuvastatin-glucuronide, periplasmatic
   proton [periplasm] + rosuvastatin-glucuronide [periplasm] => proton [cytosol] + rosuvastatin-glucuronide [cytosol]

725. beta-glucuronidase reaction product export rosuvastatin, periplasmatic
   rosuvastatin [cytosol] => rosuvastatin [periplasm]

726. rosuvastatin diffusion extracellular to periplasm
   rosuvastatin [extracellular space] <=> rosuvastatin [periplasm]

727. R-6-Hydroxywarfarin Glucuronate diffusion extracellular to periplasm
   R-6-Hydroxywarfarin Glucuronate [extracellular space] <=> R-6-Hydroxywarfarin Glucuronate [periplasm]

728. Glucuronate transport in via proton symport R-6-Hydroxywarfarin Glucuronate, periplasmatic
   R-6-Hydroxywarfarin Glucuronate [periplasm] + proton [periplasm] => R-6-Hydroxywarfarin Glucuronate [cytosol] + proton [cytosol]

729. beta-glucuronidase reaction product export R-6-Hydroxywarfarin, periplasmatic
   R-6-Hydroxywarfarin [cytosol] => R-6-Hydroxywarfarin [periplasm]

730. R-6-Hydroxywarfarin diffusion extracellular to periplasm
   R-6-Hydroxywarfarin [extracellular space] <=> R-6-Hydroxywarfarin [periplasm]

Subsystem: Transport, periplasmatic